MCF7model (SysBioChalmers/EnzymeConstrained_humanModels): Omega-3 fatty acid metabolism
Organism: Homo sapiens
35 reactions and 21 genes.

- H+ + linolenoyl-CoA + NADPH + O2 -> (6Z,9Z,12Z,15Z)-octadecatetraenoyl-CoA + 2 H2O + NADP+ in the cytosol. HMR 2472 (EC 1.14.19.-), encoded by FADS2 or FADS1 or FADS3.
- (6Z,9Z,12Z,15Z)-octadecatetraenoyl-CoA + malonyl-CoA -> 3-keto-eicosa-8,11,14,17-all-cis-tetraenoyl-CoA + CO2 + CoA in the cytosol. HMR_2475 (EC 2.3.1.199), encoded by ELOVL5 or ELOVL1 or ELOVL4 or ELOVL7 or ELOVL6 or ELOVL2.
- 3-keto-eicosa-8,11,14,17-all-cis-tetraenoyl-CoA + H+ + NADPH -> 3(S)-hydroxy-all-cis-8,11,14,17-eicosatetraenoyl-CoA + NADP+ in the cytosol. HMR_2478 (EC 1.1.1.330), encoded by HSD17B12.
- 3(S)-hydroxy-all-cis-8,11,14,17-eicosatetraenoyl-CoA -> eicosa-(2E,8Z,11Z,14Z,17Z)-pentaenoyl-CoA + H2O in the cytosol. HMR_2480 (EC 4.2.1.134), encoded by HACD3 or HIGD2A or HACD1 or HACD2.
- eicosa-(2E,8Z,11Z,14Z,17Z)-pentaenoyl-CoA + H+ + NADPH -> (8Z,11Z,14Z,17Z)-eicosatetraenoyl-CoA + NADP+ in the cytosol. HMR_2482 (EC 1.3.1.93), encoded by TECR.
- (8Z,11Z,14Z,17Z)-eicosatetraenoyl-CoA + H+ + NADPH + O2 -> (5Z,8Z,11Z,14Z,17Z)-eicosapentaenoyl-CoA + 2 H2O + NADP+ in the cytosol. HMR 2484 (EC 1.14.19.-), encoded by FADS2 or FADS1 or FADS3.
- (5Z,8Z,11Z,14Z,17Z)-eicosapentaenoyl-CoA + malonyl-CoA -> 3-oxo-docosa-7,10,13,16,19-all-cis-pentaenoyl-CoA + CO2 + CoA in the cytosol. HMR_2486 (EC 2.3.1.199), encoded by ELOVL5 or ELOVL1 or ELOVL4 or ELOVL7 or ELOVL6 or ELOVL2.
- 3-oxo-docosa-7,10,13,16,19-all-cis-pentaenoyl-CoA + H+ + NADPH -> 3(S)-hydroxy-docosa-7,10,13,16,19-all-cis-pentaenoyl-CoA + NADP+ in the cytosol. HMR_2489 (EC 1.1.1.330), encoded by HSD17B12.
- 3(S)-hydroxy-docosa-7,10,13,16,19-all-cis-pentaenoyl-CoA -> 2-trans-7,10,13,16,19-all-cis-docosahexaenoyl-CoA + H2O in the cytosol. HMR_2491 (EC 4.2.1.134), encoded by HACD3 or HIGD2A or HACD1 or HACD2.
- 2-trans-7,10,13,16,19-all-cis-docosahexaenoyl-CoA + H+ + NADPH -> (7Z,10Z,13Z,16Z,19Z)-docosapentaenoyl-CoA + NADP+ in the cytosol. HMR_2493 (EC 1.3.1.93), encoded by TECR.
- (7Z,10Z,13Z,16Z,19Z)-docosapentaenoyl-CoA + malonyl-CoA -> 3-oxo-tetracosa-9,12,15,18,21-all-cis-pentaenoyl-CoA + CO2 + CoA in the cytosol. HMR_2497 (EC 2.3.1.199), encoded by ELOVL5 or ELOVL1 or ELOVL4 or ELOVL7 or ELOVL6 or ELOVL2.
- 3-oxo-tetracosa-9,12,15,18,21-all-cis-pentaenoyl-CoA + H+ + NADPH -> 3(S)-hydroxy-tetracosa-9,12,15,18,21-all-cis-pentaenoyl-CoA + NADP+ in the cytosol. HMR_2499 (EC 1.1.1.330), encoded by HSD17B12.
- 3(S)-hydroxy-tetracosa-9,12,15,18,21-all-cis-pentaenoyl-CoA -> 2-trans-9,12,15,18,21-all-cis-tetracosahexaenoyl-CoA + H2O in the cytosol. HMR_2501 (EC 4.2.1.134), encoded by HACD3 or HIGD2A or HACD1 or HACD2.
- 2-trans-9,12,15,18,21-all-cis-tetracosahexaenoyl-CoA + H+ + NADPH -> (9Z,12Z,15Z,18Z,21Z)-tetracosapentaenoyl-CoA + NADP+ in the cytosol. HMR_2503 (EC 1.3.1.93), encoded by TECR.
- (9Z,12Z,15Z,18Z,21Z)-tetracosapentaenoyl-CoA + H+ + NADH + O2 -> (6Z,9Z,12Z,15Z,18Z,21Z)-tetracosahexaenoyl-CoA + 2 H2O + NAD+ in the cytosol. HMR_2505 (EC 1.14.19.3), encoded by FADS2 or FADS1 or FADS3.
- (8Z,11Z,14Z,17Z)-eicosatetraenoyl-CoA + malonyl-CoA -> 3-oxo-docosa-10,13,16,19-all-cis-tetraenoyl-CoA + CO2 + CoA in the cytosol. HMR_2515 (EC 2.3.1.199), encoded by ELOVL5 or ELOVL1 or ELOVL4 or ELOVL7 or ELOVL6 or ELOVL2.
- 3-oxo-docosa-10,13,16,19-all-cis-tetraenoyl-CoA + H+ + NADPH -> 3(S)-hydroxy-docosa-10,13,16,19-all-cis-tetraenoyl-CoA + NADP+ in the cytosol. HMR_2516 (EC 1.1.1.330), encoded by HSD17B12.
- 3(S)-hydroxy-docosa-10,13,16,19-all-cis-tetraenoyl-CoA -> H2O + trans,cis,cis,cis,cis-2,10,13,16,19-docosapentaenoyl-CoA in the cytosol. HMR_2518 (EC 4.2.1.134), encoded by HACD3 or HIGD2A or HACD1 or HACD2.
- H+ + NADPH + trans,cis,cis,cis,cis-2,10,13,16,19-docosapentaenoyl-CoA -> 10,13,16,19-docosatetraenoyl-CoA + NADP+ in the cytosol. HMR_2520 (EC 1.3.1.93), encoded by TECR.
- 10,13,16,19-docosatetraenoyl-CoA + malonyl-CoA -> 3-oxo-tetracosa-12,15,18,21-all-cis-tetraenoyl-CoA + CO2 + CoA in the cytosol. HMR_2522 (EC 2.3.1.199), encoded by ELOVL5 or ELOVL1 or ELOVL4 or ELOVL7 or ELOVL6 or ELOVL2.
- 3-oxo-tetracosa-12,15,18,21-all-cis-tetraenoyl-CoA + H+ + NADPH -> 3(S)-hydroxy-tetracosa-12,15,18,21-all-cis-tetraenoyl-CoA + NADP+ in the cytosol. HMR_2524 (EC 1.1.1.330), encoded by HSD17B12.
- 3(S)-hydroxy-tetracosa-12,15,18,21-all-cis-tetraenoyl-CoA -> H2O + trans,cis,cis,cis,cis-2,12,15,18,21-tetracosapentaenoyl-CoA in the cytosol. HMR_2526 (EC 4.2.1.134), encoded by HACD3 or HIGD2A or HACD1 or HACD2.
- H+ + NADPH + trans,cis,cis,cis,cis-2,12,15,18,21-tetracosapentaenoyl-CoA -> 12,15,18,21-tetracosatetraenoyl-CoA + NADP+ in the cytosol. HMR_2528 (EC 1.3.1.93), encoded by TECR.
- (6Z,9Z,12Z,15Z,18Z,21Z)-tetracosahexaenoyl-CoA + O2 -> delta2-THA-CoA + H2O2 in the peroxisome. HMR_2510 (EC 1.3.3.6), encoded by ACOX3 or ACOX1.
- delta2-THA-CoA + H2O -> 3-hydroxy-THA-CoA in the peroxisome. HMR_2511 (EC 4.2.1.17), encoded by EHHADH.
- 3-hydroxy-THA-CoA + NAD+ -> 3-keto-THA-CoA + H+ + NADH in the peroxisome. HMR_2512 (EC 1.1.1.35, 1.1.1.211), encoded by EHHADH or HSD17B4.
- 3-keto-THA-CoA + CoA -> (4Z,7Z,10Z,13Z,16Z,19Z)-docosahexaenoyl-CoA + acetyl-CoA in the peroxisome. HMR_2513 (EC 2.3.1.16), encoded by ACAA1 or MYO5B.
- linolenoyl-CoA + malonyl-CoA -> 3-oxoeicosa-cis,cis,cis-11,14,17-trienoyl-CoA + CO2 + CoA in the cytosol. Very-Long-Chain 3-Oxoacyl Coenzyme A Synthase (EC 2.3.1.199), encoded by ELOVL5 or ELOVL1 or ELOVL4 or ELOVL7 or ELOVL6 or ELOVL2.
- 3-oxoeicosa-cis,cis,cis-11,14,17-trienoyl-CoA + H+ + NADPH -> (3S)-hydroxy-eicosa-cis,cis,cis-11,14,17-trienoyl-CoA + NADP+ in the cytosol. Very-Long-Chain 3-Oxoacyl Coenzyme A Reductase (EC 1.1.1.330), encoded by HSD17B12.
- (3S)-hydroxy-eicosa-cis,cis,cis-11,14,17-trienoyl-CoA -> H2O + trans,cis,cis,cis-2,11,14,17-eicosatetraenoyl-CoA in the cytosol. Very-Long-Chain (3R)-3-Hydroxyacyl Coenzyme A Dehydratase (EC 4.2.1.134), encoded by HACD3 or HIGD2A or HACD1 or HACD2.
- H+ + NADPH + trans,cis,cis,cis-2,11,14,17-eicosatetraenoyl-CoA -> (11Z,14Z,17Z)-eicosatrienoyl-CoA + NADP+ in the cytosol. Very-Long-Chain Enoyl Coenzyme A Reductase (EC 1.3.1.93), encoded by TECR.
- (11Z,14Z,17Z)-eicosatrienoyl-CoA + malonyl-CoA -> 3-oxo-docosa-13,16,19-all-cis-trienoyl-CoA + CO2 + CoA in the cytosol. Very-Long-Chain 3-Oxoacyl Coenzyme A Synthase (EC 2.3.1.199), encoded by ELOVL5 or ELOVL1 or ELOVL4 or ELOVL7 or ELOVL6 or ELOVL2.
- 3-oxo-docosa-13,16,19-all-cis-trienoyl-CoA + H+ + NADPH -> 3(S)-hydroxy-docosa-13,16,19-all-cis-trienoyl-CoA + NADP+ in the cytosol. Very-Long-Chain 3-Oxoacyl Coenzyme A Reductase (EC 1.1.1.330), encoded by HSD17B12.
- 3(S)-hydroxy-docosa-13,16,19-all-cis-trienoyl-CoA -> H2O + trans,cis,cis,cis-2,13,16,19-docosatetraenoyl-CoA in the cytosol. Very-Long-Chain (3R)-3-Hydroxyacyl Coenzyme A Dehydratase (EC 4.2.1.134), encoded by HACD3 or HIGD2A or HACD1 or HACD2.
- H+ + NADPH + trans,cis,cis,cis-2,13,16,19-docosatetraenoyl-CoA -> 13,16,19-docosatrienoyl-CoA + NADP+ in the cytosol. Very-Long-Chain Enoyl Coenzyme A Reductase (EC 1.3.1.93), encoded by TECR.